pyruvate fermentation to ethanol II in an organism or community that the file does not name
Subsystem of output (mishakula-group/BioEMMA_article), a genome-scale metabolic model of an organism or community that the file does not name. It holds 20 reactions and 17 genes.

- H+ + Pyruvate + TPP => CO2 + 2-Hydroxyethyl-ThPP in the cytosol. pyruvate:thiamin diphosphate acetaldehydetransferase (decarboxylating) (EC 2.2.1.6), encoded by (BJKHBEAE_00532 or BJKHBEAE_01571 or BJKHBEAE_02105 or BJKHBEAE_03840) and BJKHBEAE_01572.
- NAD + Ethanol <=> H+ + NADH + Acetaldehyde in the cytosol. Ethanol:NAD+ oxidoreductase (EC 1.1.1.1), encoded by BJKHBEAE_00851 or BJKHBEAE_01254 or BJKHBEAE_01515 or BJKHBEAE_02963 or BJKHBEAE_03171 or BJKHBEAE_03370 or BJKHBEAE_03868.
- NAD + Glycerol <=> H+ + NADH + D-Glyceraldehyde in the cytosol. Glycerol:NAD+ oxidoreductase (EC 1.1.1.1), encoded by BJKHBEAE_00207 or BJKHBEAE_00851 or BJKHBEAE_01254 or BJKHBEAE_01515 or BJKHBEAE_02485 or BJKHBEAE_02963 or BJKHBEAE_03171 or BJKHBEAE_03370 or BJKHBEAE_03497 or BJKHBEAE_03506 or BJKHBEAE_03808 or BJKHBEAE_03868.
- NAD + Retinol <=> H+ + NADH + Retinal in the cytosol. Retinol:NAD+ oxidoreductase (EC 1.1.1.1), encoded by BJKHBEAE_00851 or BJKHBEAE_01254 or BJKHBEAE_01515 or BJKHBEAE_02963 or BJKHBEAE_03171 or BJKHBEAE_03370 or BJKHBEAE_03868.
- NADH + Mevaldate => NAD + Mevalonic acid in the cytosol. (R)-Mevalonate:NAD+ oxidoreductase (EC 1.1.1.1), encoded by BJKHBEAE_00851 or BJKHBEAE_01254 or BJKHBEAE_01515 or BJKHBEAE_02963 or BJKHBEAE_03171 or BJKHBEAE_03370 or BJKHBEAE_03868.
- H+ + NADH + Propanal <=> NAD + Optal in the cytosol. Propane-1,3-diol:NAD+ 1-oxidoreductase (EC 1.1.1.1), encoded by BJKHBEAE_00851 or BJKHBEAE_01254 or BJKHBEAE_01515 or BJKHBEAE_02963 or BJKHBEAE_03171 or BJKHBEAE_03370 or BJKHBEAE_03868.
- NAD + 2-phenylethanol <=> H+ + NADH + alpha-Tolualdehyde in the cytosol. Phenylethylalcohol:NAD+ oxidoreductase (EC 1.1.1.1), encoded by BJKHBEAE_00851 or BJKHBEAE_01254 or BJKHBEAE_01515 or BJKHBEAE_02963 or BJKHBEAE_03171 or BJKHBEAE_03370 or BJKHBEAE_03868.
- NAD + Tyrosol <=> H+ + NADH + 4-Hydroxyphenylacetaldehyde in the cytosol. 4-Hydroxyphenylethanol:NAD+ oxidoreductase (EC 1.1.1.1), encoded by BJKHBEAE_00851 or BJKHBEAE_01254 or BJKHBEAE_01515 or BJKHBEAE_02963 or BJKHBEAE_03171 or BJKHBEAE_03370 or BJKHBEAE_03868.
- NAD + 5beta-Cholestane-3alpha,7alpha,26-triol <=> H+ + NADH + 3alpha,7alpha-Dihydroxy-5beta-cholestan-26-al in the cytosol. rxn03282 (EC 1.1.1.1), encoded by BJKHBEAE_00851 or BJKHBEAE_01254 or BJKHBEAE_01515 or BJKHBEAE_02963 or BJKHBEAE_03171 or BJKHBEAE_03370 or BJKHBEAE_03868.
- NAD + 3,4-Dihydroxyphenylethyleneglycol <=> H+ + NADH + 3,4-Dihydroxymandelaldehyde in the cytosol. 3,4-Dihydroxyphenylethyleneglycol:NAD+ oxidoreductase (EC 1.1.1.1), encoded by BJKHBEAE_00851 or BJKHBEAE_01254 or BJKHBEAE_01515 or BJKHBEAE_02963 or BJKHBEAE_03171 or BJKHBEAE_03370 or BJKHBEAE_03868.
- NAD + Isoamyl alcohol <=> H+ + NADH + 3-Methylbutanal in the cytosol. 3-Methylbutanol:NAD(P) oxidoreductase (EC 1.1.1.1), encoded by BJKHBEAE_00851 or BJKHBEAE_01254 or BJKHBEAE_01515 or BJKHBEAE_02963 or BJKHBEAE_03171 or BJKHBEAE_03370 or BJKHBEAE_03868.
- NAD + 1-Naphthalenemethanol <=> H+ + NADH + 1-Naphthaldehyde in the cytosol. 1-hydroxymethylnaphthalene:NAD+ oxidoreductase (EC 1.1.1.1), encoded by BJKHBEAE_00851 or BJKHBEAE_01254 or BJKHBEAE_01515 or BJKHBEAE_02963 or BJKHBEAE_03171 or BJKHBEAE_03370 or BJKHBEAE_03868.
- NAD + (2-Naphthyl)methanol <=> H+ + NADH + 2-Naphthaldehyde in the cytosol. (2-naphthyl)methanol:NAD+ oxidoreductase (EC 1.1.1.1), encoded by BJKHBEAE_00851 or BJKHBEAE_01254 or BJKHBEAE_01515 or BJKHBEAE_02963 or BJKHBEAE_03171 or BJKHBEAE_03370 or BJKHBEAE_03868.
- H+ + NADH + Chloral hydrate => H2O + NAD + Trichloroethanol in the cytosol. Trichloroethanol:NAD+ oxidoreductase (EC 1.1.1.1), encoded by BJKHBEAE_00851 or BJKHBEAE_01254 or BJKHBEAE_01515 or BJKHBEAE_02963 or BJKHBEAE_03171 or BJKHBEAE_03370 or BJKHBEAE_03868.
- H+ + NADH + Aldophosphamide <=> NAD + Alcophosphamide in the cytosol. alcophosphamide:NAD+ oxidoreductase (EC 1.1.1.1), encoded by BJKHBEAE_00851 or BJKHBEAE_01254 or BJKHBEAE_01515 or BJKHBEAE_02963 or BJKHBEAE_03171 or BJKHBEAE_03370 or BJKHBEAE_03868.
- NAD + 2-Phenyl-1,3-propanediol monocarbamate <=> H+ + NADH + 3-Carbamoyl-2-phenylpropionaldehyde in the cytosol. 2-phenyl-1,3-propanediol monocarbamate:NAD+ oxidoreductase (EC 1.1.1.1), encoded by BJKHBEAE_00851 or BJKHBEAE_01254 or BJKHBEAE_01515 or BJKHBEAE_02963 or BJKHBEAE_03171 or BJKHBEAE_03370 or BJKHBEAE_03868.
- NAD + 4-Hydroxy-5-phenyltetrahydro-1,3-oxazin-2-one <=> H+ + NADH + 5-Phenyl-1,3-oxazinane-2,4-dione in the cytosol. 4-hydroxy-5-phenyltetrahydro-1,3-oxazin-2-one:NAD+ oxidoreductase (EC 1.1.1.1), encoded by BJKHBEAE_00851 or BJKHBEAE_01254 or BJKHBEAE_01515 or BJKHBEAE_02963 or BJKHBEAE_03171 or BJKHBEAE_03370 or BJKHBEAE_03868.
- H+ + 4MOP => CO2 + 3-Methylbutanal in the cytosol. 4-Methyl-2-oxopentanoate decarboxylase (EC 4.1.1.72), no gene assigned.
- NAD + trans-3-Chloro-2-propene-1-ol <=> H+ + NADH + 3-Chloroallyl aldehyde in the cytosol. trans-3-Chloro-2-propene-1-ol:NAD+ oxidoreductase (EC 1.1.1.1), encoded by BJKHBEAE_00851 or BJKHBEAE_01254 or BJKHBEAE_01515 or BJKHBEAE_02963 or BJKHBEAE_03171 or BJKHBEAE_03370 or BJKHBEAE_03868.
- NAD + cis-3-Chloro-2-propene-1-ol <=> H+ + NADH + cis-3-Chloroallyl aldehyde in the cytosol. cis-3-Chloro-2-propene-1-ol:NAD+ oxidoreductase (EC 1.1.1.1), encoded by BJKHBEAE_00851 or BJKHBEAE_01254 or BJKHBEAE_01515 or BJKHBEAE_02963 or BJKHBEAE_03171 or BJKHBEAE_03370 or BJKHBEAE_03868.

Genes: BJKHBEAE_00532, BJKHBEAE_01571, BJKHBEAE_02105, BJKHBEAE_03840, BJKHBEAE_01572, BJKHBEAE_00851, BJKHBEAE_01254, BJKHBEAE_01515, BJKHBEAE_02963, BJKHBEAE_03171, BJKHBEAE_03370, BJKHBEAE_03868, BJKHBEAE_00207, BJKHBEAE_02485, BJKHBEAE_03497, BJKHBEAE_03506, BJKHBEAE_03808